Organism: Rattus norvegicus
EC: 2.1.1.17; 2.1.1.71

## Function
Catalyzes the three sequential steps of the methylation pathway of phosphatidylcholine biosynthesis, the SAM-dependent methylation of phosphatidylethanolamine (PE) to phosphatidylmonomethylethanolamine (PMME), PMME to phosphatidyldimethylethanolamine (PDME), and PDME to phosphatidylcholine (PC).

## Reactions catalysed
S-Adenosylmethionine + Phosphatidyl-ethanolamide => S-Adenosylhomocysteine + Phosphatidyl-N-methylethanolamine
S-Adenosylmethionine + Phosphatidyl-N-dimethylethanolamine => S-Adenosylhomocysteine + Phosphatidylcholine
S-Adenosylmethionine + an L-1-Phosphatidylethanolamine => S-Adenosylhomocysteine + Phosphatidyl-N-methylethanolamine
S-Adenosylmethionine + Phosphatidyl-N-methylethanolamine => S-Adenosylhomocysteine + Phosphatidyl-N-dimethylethanolamine
S-Adenosylmethionine + PE(16:0/16:0) => S-Adenosylhomocysteine + PE-NMe(16:0/16:0)
PE-NMe(16:0/16:0) + S-Adenosylmethionine => PE-NMe2(16:0/16:0) + S-Adenosylhomocysteine
S-Adenosylmethionine + PE-NMe2(16:0/16:0) => S-Adenosylhomocysteine + PC(16:0/16:0)
S-Adenosylmethionine + PE(14:0/14:0) => S-Adenosylhomocysteine + PE-NMe(14:0/14:0)
PE-NMe(14:0/14:0) + S-Adenosylmethionine => PE-NMe2(14:0/14:0) + S-Adenosylhomocysteine
S-Adenosylmethionine + PE-NMe2(14:0/14:0) => S-Adenosylhomocysteine + PC(14:0/14:0)
S-Adenosylmethionine + PE(14:0/14:1(9Z)) => S-Adenosylhomocysteine + PE-NMe(14:0/14:1(9Z))
PE-NMe(14:0/14:1(9Z)) + S-Adenosylmethionine => PE-NMe2(14:0/14:1(9Z)) + S-Adenosylhomocysteine
S-Adenosylmethionine + PE-NMe2(14:0/14:1(9Z)) => S-Adenosylhomocysteine + PC(14:0/14:1(9Z))
S-Adenosylmethionine + PE(14:0/15:0) => S-Adenosylhomocysteine + PE-NMe(14:0/15:0)
PE-NMe(14:0/15:0) + S-Adenosylmethionine => PE-NMe2(14:0/15:0) + S-Adenosylhomocysteine
S-Adenosylmethionine + PE-NMe2(14:0/15:0) => S-Adenosylhomocysteine + PC(14:0/15:0)
S-Adenosylmethionine + PE(14:0/16:0) => S-Adenosylhomocysteine + PE-NMe(14:0/16:0)
PE-NMe(14:0/16:0) + S-Adenosylmethionine => PE-NMe2(14:0/16:0) + S-Adenosylhomocysteine
S-Adenosylmethionine + PE-NMe2(14:0/16:0) => S-Adenosylhomocysteine + PC(14:0/16:0)
S-Adenosylmethionine + PE(14:0/16:1(9Z)) => S-Adenosylhomocysteine + PE-NMe(14:0/16:1(9Z))
PE-NMe(14:0/16:1(9Z)) + S-Adenosylmethionine => PE-NMe2(14:0/16:1(9Z)) + S-Adenosylhomocysteine
S-Adenosylmethionine + PE-NMe2(14:0/16:1(9Z)) => S-Adenosylhomocysteine + PC(14:0/16:1(9Z))
S-Adenosylmethionine + PE(14:0/18:0) => S-Adenosylhomocysteine + PE-NMe(14:0/18:0)
PE-NMe(14:0/18:0) + S-Adenosylmethionine => PE-NMe2(14:0/18:0) + S-Adenosylhomocysteine
S-Adenosylmethionine + PE-NMe2(14:0/18:0) => S-Adenosylhomocysteine + PC(14:0/18:0)
S-Adenosylmethionine + PE(14:0/18:1(11Z)) => S-Adenosylhomocysteine + PE-NMe(14:0/18:1(11Z))
PE-NMe(14:0/18:1(11Z)) + S-Adenosylmethionine => PE-NMe2(14:0/18:1(11Z)) + S-Adenosylhomocysteine
S-Adenosylmethionine + PE-NMe2(14:0/18:1(11Z)) => S-Adenosylhomocysteine + PC(14:0/18:1(11Z))
S-Adenosylmethionine + PE(14:0/18:1(9Z)) => S-Adenosylhomocysteine + PE-NMe(14:0/18:1(9Z))
PE-NMe(14:0/18:1(9Z)) + S-Adenosylmethionine => PE-NMe2(14:0/18:1(9Z)) + S-Adenosylhomocysteine
S-Adenosylmethionine + PE-NMe2(14:0/18:1(9Z)) => S-Adenosylhomocysteine + PC(14:0/18:1(9Z))
S-Adenosylmethionine + PE(14:0/18:2(9Z,12Z)) => S-Adenosylhomocysteine + PE-NMe(14:0/18:2(9Z,12Z))
PE-NMe(14:0/18:2(9Z,12Z)) + S-Adenosylmethionine => PE-NMe2(14:0/18:2(9Z,12Z)) + S-Adenosylhomocysteine
S-Adenosylmethionine + PE-NMe2(14:0/18:2(9Z,12Z)) => S-Adenosylhomocysteine + PC(14:0/18:2(9Z,12Z))
S-Adenosylmethionine + PE(14:0/18:3(6Z,9Z,12Z)) => S-Adenosylhomocysteine + PE-NMe(14:0/18:3(6Z,9Z,12Z))
PE-NMe(14:0/18:3(6Z,9Z,12Z)) + S-Adenosylmethionine => PE-NMe2(14:0/18:3(6Z,9Z,12Z)) + S-Adenosylhomocysteine
S-Adenosylmethionine + PE-NMe2(14:0/18:3(6Z,9Z,12Z)) => S-Adenosylhomocysteine + PC(14:0/18:3(6Z,9Z,12Z))
S-Adenosylmethionine + PE(14:0/18:3(9Z,12Z,15Z)) => S-Adenosylhomocysteine + PE-NMe(14:0/18:3(9Z,12Z,15Z))
PE-NMe(14:0/18:3(9Z,12Z,15Z)) + S-Adenosylmethionine => PE-NMe2(14:0/18:3(9Z,12Z,15Z)) + S-Adenosylhomocysteine
S-Adenosylmethionine + PE-NMe2(14:0/18:3(9Z,12Z,15Z)) => S-Adenosylhomocysteine + PC(14:0/18:3(9Z,12Z,15Z))
S-Adenosylmethionine + PE(14:0/18:4(6Z,9Z,12Z,15Z)) => S-Adenosylhomocysteine + PE-NMe(14:0/18:4(6Z,9Z,12Z,15Z))
PE-NMe(14:0/18:4(6Z,9Z,12Z,15Z)) + S-Adenosylmethionine => PE-NMe2(14:0/18:4(6Z,9Z,12Z,15Z)) + S-Adenosylhomocysteine
S-Adenosylmethionine + PE-NMe2(14:0/18:4(6Z,9Z,12Z,15Z)) => S-Adenosylhomocysteine + PC(14:0/18:4(6Z,9Z,12Z,15Z))
S-Adenosylmethionine + PE(14:0/20:0) => S-Adenosylhomocysteine + PE-NMe(14:0/20:0)
PE-NMe(14:0/20:0) + S-Adenosylmethionine => PE-NMe2(14:0/20:0) + S-Adenosylhomocysteine
S-Adenosylmethionine + PE-NMe2(14:0/20:0) => S-Adenosylhomocysteine + PC(14:0/20:0)
S-Adenosylmethionine + PE(14:0/20:1(11Z)) => S-Adenosylhomocysteine + PE-NMe(14:0/20:1(11Z))
PE-NMe(14:0/20:1(11Z)) + S-Adenosylmethionine => PE-NMe2(14:0/20:1(11Z)) + S-Adenosylhomocysteine
S-Adenosylmethionine + PE-NMe2(14:0/20:1(11Z)) => S-Adenosylhomocysteine + PC(14:0/20:1(11Z))
S-Adenosylmethionine + PE(14:0/20:2(11Z,14Z)) => S-Adenosylhomocysteine + PE-NMe(14:0/20:2(11Z,14Z))
PE-NMe(14:0/20:2(11Z,14Z)) + S-Adenosylmethionine => PE-NMe2(14:0/20:2(11Z,14Z)) + S-Adenosylhomocysteine
S-Adenosylmethionine + PE-NMe2(14:0/20:2(11Z,14Z)) => S-Adenosylhomocysteine + PC(14:0/20:2(11Z,14Z))
S-Adenosylmethionine + PE(14:0/20:3(5Z,8Z,11Z)) => S-Adenosylhomocysteine + PE-NMe(14:0/20:3(5Z,8Z,11Z))
PE-NMe(14:0/20:3(5Z,8Z,11Z)) + S-Adenosylmethionine => PE-NMe2(14:0/20:3(5Z,8Z,11Z)) + S-Adenosylhomocysteine
S-Adenosylmethionine + PE-NMe2(14:0/20:3(5Z,8Z,11Z)) => S-Adenosylhomocysteine + PC(14:0/20:3(5Z,8Z,11Z))
S-Adenosylmethionine + PE(14:0/20:3(8Z,11Z,14Z)) => S-Adenosylhomocysteine + PE-NMe(14:0/20:3(8Z,11Z,14Z))
PE-NMe(14:0/20:3(8Z,11Z,14Z)) + S-Adenosylmethionine => PE-NMe2(14:0/20:3(8Z,11Z,14Z)) + S-Adenosylhomocysteine
S-Adenosylmethionine + PE-NMe2(14:0/20:3(8Z,11Z,14Z)) => S-Adenosylhomocysteine + PC(14:0/20:3(8Z,11Z,14Z))
S-Adenosylmethionine + PE(14:0/20:4(5Z,8Z,11Z,14Z)) => S-Adenosylhomocysteine + PE-NMe(14:0/20:4(5Z,8Z,11Z,14Z))
PE-NMe(14:0/20:4(5Z,8Z,11Z,14Z)) + S-Adenosylmethionine => PE-NMe2(14:0/20:4(5Z,8Z,11Z,14Z)) + S-Adenosylhomocysteine
S-Adenosylmethionine + PE-NMe2(14:0/20:4(5Z,8Z,11Z,14Z)) => S-Adenosylhomocysteine + PC(14:0/20:4(5Z,8Z,11Z,14Z))
S-Adenosylmethionine + PE(14:0/20:4(8Z,11Z,14Z,17Z)) => S-Adenosylhomocysteine + PE-NMe(14:0/20:4(8Z,11Z,14Z,17Z))
PE-NMe(14:0/20:4(8Z,11Z,14Z,17Z)) + S-Adenosylmethionine => PE-NMe2(14:0/20:4(8Z,11Z,14Z,17Z)) + S-Adenosylhomocysteine
S-Adenosylmethionine + PE-NMe2(14:0/20:4(8Z,11Z,14Z,17Z)) => S-Adenosylhomocysteine + PC(14:0/20:4(8Z,11Z,14Z,17Z))
S-Adenosylmethionine + PE(14:0/20:5(5Z,8Z,11Z,14Z,17Z)) => S-Adenosylhomocysteine + PE-NMe(14:0/20:5(5Z,8Z,11Z,14Z,17Z))
PE-NMe(14:0/20:5(5Z,8Z,11Z,14Z,17Z)) + S-Adenosylmethionine => PE-NMe2(14:0/20:5(5Z,8Z,11Z,14Z,17Z)) + S-Adenosylhomocysteine
S-Adenosylmethionine + PE-NMe2(14:0/20:5(5Z,8Z,11Z,14Z,17Z)) => S-Adenosylhomocysteine + PC(14:0/20:5(5Z,8Z,11Z,14Z,17Z))
S-Adenosylmethionine + PE(14:0/22:0) => S-Adenosylhomocysteine + PE-NMe(14:0/22:0)
PE-NMe(14:0/22:0) + S-Adenosylmethionine => PE-NMe2(14:0/22:0) + S-Adenosylhomocysteine
S-Adenosylmethionine + PE-NMe2(14:0/22:0) => S-Adenosylhomocysteine + PC(14:0/22:0)
S-Adenosylmethionine + PE(14:0/22:1(13Z)) => S-Adenosylhomocysteine + PE-NMe(14:0/22:1(13Z))
PE-NMe(14:0/22:1(13Z)) + S-Adenosylmethionine => PE-NMe2(14:0/22:1(13Z)) + S-Adenosylhomocysteine
S-Adenosylmethionine + PE-NMe2(14:0/22:1(13Z)) => S-Adenosylhomocysteine + PC(14:0/22:1(13Z))
S-Adenosylmethionine + PE(14:0/22:2(13Z,16Z)) => S-Adenosylhomocysteine + PE-NMe(14:0/22:2(13Z,16Z))
PE-NMe(14:0/22:2(13Z,16Z)) + S-Adenosylmethionine => PE-NMe2(14:0/22:2(13Z,16Z)) + S-Adenosylhomocysteine
S-Adenosylmethionine + PE-NMe2(14:0/22:2(13Z,16Z)) => S-Adenosylhomocysteine + PC(14:0/22:2(13Z,16Z))
S-Adenosylmethionine + PE(14:0/22:4(7Z,10Z,13Z,16Z)) => S-Adenosylhomocysteine + PE-NMe(14:0/22:4(7Z,10Z,13Z,16Z))
PE-NMe(14:0/22:4(7Z,10Z,13Z,16Z)) + S-Adenosylmethionine => PE-NMe2(14:0/22:4(7Z,10Z,13Z,16Z)) + S-Adenosylhomocysteine
S-Adenosylmethionine + PE-NMe2(14:0/22:4(7Z,10Z,13Z,16Z)) => S-Adenosylhomocysteine + PC(14:0/22:4(7Z,10Z,13Z,16Z))
S-Adenosylmethionine + PE(14:0/22:5(4Z,7Z,10Z,13Z,16Z)) => S-Adenosylhomocysteine + PE-NMe(14:0/22:5(4Z,7Z,10Z,13Z,16Z))
PE-NMe(14:0/22:5(4Z,7Z,10Z,13Z,16Z)) + S-Adenosylmethionine => PE-NMe2(14:0/22:5(4Z,7Z,10Z,13Z,16Z)) + S-Adenosylhomocysteine
S-Adenosylmethionine + PE-NMe2(14:0/22:5(4Z,7Z,10Z,13Z,16Z)) => S-Adenosylhomocysteine + PC(14:0/22:5(4Z,7Z,10Z,13Z,16Z))
S-Adenosylmethionine + PE(14:0/22:5(7Z,10Z,13Z,16Z,19Z)) => S-Adenosylhomocysteine + PE-NMe(14:0/22:5(7Z,10Z,13Z,16Z,19Z))
PE-NMe(14:0/22:5(7Z,10Z,13Z,16Z,19Z)) + S-Adenosylmethionine => PE-NMe2(14:0/22:5(7Z,10Z,13Z,16Z,19Z)) + S-Adenosylhomocysteine
S-Adenosylmethionine + PE-NMe2(14:0/22:5(7Z,10Z,13Z,16Z,19Z)) => S-Adenosylhomocysteine + PC(14:0/22:5(7Z,10Z,13Z,16Z,19Z))
S-Adenosylmethionine + PE(14:0/22:6(4Z,7Z,10Z,13Z,16Z,19Z)) => S-Adenosylhomocysteine + PE-NMe(14:0/22:6(4Z,7Z,10Z,13Z,16Z,19Z))
PE-NMe(14:0/22:6(4Z,7Z,10Z,13Z,16Z,19Z)) + S-Adenosylmethionine => PE-NMe2(14:0/22:6(4Z,7Z,10Z,13Z,16Z,19Z)) + S-Adenosylhomocysteine
S-Adenosylmethionine + PE-NMe2(14:0/22:6(4Z,7Z,10Z,13Z,16Z,19Z)) => S-Adenosylhomocysteine + PC(14:0/22:6(4Z,7Z,10Z,13Z,16Z,19Z))
S-Adenosylmethionine + PE(14:0/24:0) => S-Adenosylhomocysteine + PE-NMe(14:0/24:0)
PE-NMe(14:0/24:0) + S-Adenosylmethionine => PE-NMe2(14:0/24:0) + S-Adenosylhomocysteine
S-Adenosylmethionine + PE-NMe2(14:0/24:0) => S-Adenosylhomocysteine + PC(14:0/24:0)
S-Adenosylmethionine + PE(14:0/24:1(15Z)) => S-Adenosylhomocysteine + PE-NMe(14:0/24:1(15Z))
PE-NMe(14:0/24:1(15Z)) + S-Adenosylmethionine => PE-NMe2(14:0/24:1(15Z)) + S-Adenosylhomocysteine
S-Adenosylmethionine + PE-NMe2(14:0/24:1(15Z)) => S-Adenosylhomocysteine + PC(14:0/24:1(15Z))
S-Adenosylmethionine + PE(14:1(9Z)/14:1(9Z)) => S-Adenosylhomocysteine + PE-NMe(14:1(9Z)/14:1(9Z))
PE-NMe(14:1(9Z)/14:1(9Z)) + S-Adenosylmethionine => PE-NMe2(14:1(9Z)/14:1(9Z)) + S-Adenosylhomocysteine
S-Adenosylmethionine + PE-NMe2(14:1(9Z)/14:1(9Z)) => S-Adenosylhomocysteine + PC(14:1(9Z)/14:1(9Z))
S-Adenosylmethionine + PE(14:1(9Z)/15:0) => S-Adenosylhomocysteine + PE-NMe(14:1(9Z)/15:0)
PE-NMe(14:1(9Z)/15:0) + S-Adenosylmethionine => PE-NMe2(14:1(9Z)/15:0) + S-Adenosylhomocysteine
S-Adenosylmethionine + PE-NMe2(14:1(9Z)/15:0) => S-Adenosylhomocysteine + PC(14:1(9Z)/15:0)
S-Adenosylmethionine + PE(14:1(9Z)/16:0) => S-Adenosylhomocysteine + PE-NMe(14:1(9Z)/16:0)
PE-NMe(14:1(9Z)/16:0) + S-Adenosylmethionine => PE-NMe2(14:1(9Z)/16:0) + S-Adenosylhomocysteine
S-Adenosylmethionine + PE-NMe2(14:1(9Z)/16:0) => S-Adenosylhomocysteine + PC(14:1(9Z)/16:0)
S-Adenosylmethionine + PE(14:1(9Z)/16:1(9Z)) => S-Adenosylhomocysteine + PE-NMe(14:1(9Z)/16:1(9Z))
PE-NMe(14:1(9Z)/16:1(9Z)) + S-Adenosylmethionine => PE-NMe2(14:1(9Z)/16:1(9Z)) + S-Adenosylhomocysteine
S-Adenosylmethionine + PE-NMe2(14:1(9Z)/16:1(9Z)) => S-Adenosylhomocysteine + PC(14:1(9Z)/16:1(9Z))
S-Adenosylmethionine + PE(14:1(9Z)/18:0) => S-Adenosylhomocysteine + PE-NMe(14:1(9Z)/18:0)
PE-NMe(14:1(9Z)/18:0) + S-Adenosylmethionine => PE-NMe2(14:1(9Z)/18:0) + S-Adenosylhomocysteine
S-Adenosylmethionine + PE-NMe2(14:1(9Z)/18:0) => S-Adenosylhomocysteine + PC(14:1(9Z)/18:0)
S-Adenosylmethionine + PE(14:1(9Z)/18:1(11Z)) => S-Adenosylhomocysteine + PE-NMe(14:1(9Z)/18:1(11Z))
PE-NMe(14:1(9Z)/18:1(11Z)) + S-Adenosylmethionine => PE-NMe2(14:1(9Z)/18:1(11Z)) + S-Adenosylhomocysteine
S-Adenosylmethionine + PE-NMe2(14:1(9Z)/18:1(11Z)) => S-Adenosylhomocysteine + PC(14:1(9Z)/18:1(11Z))
S-Adenosylmethionine + PE(14:1(9Z)/18:1(9Z)) => S-Adenosylhomocysteine + PE-NMe(14:1(9Z)/18:1(9Z))
PE-NMe(14:1(9Z)/18:1(9Z)) + S-Adenosylmethionine => PE-NMe2(14:1(9Z)/18:1(9Z)) + S-Adenosylhomocysteine
S-Adenosylmethionine + PE-NMe2(14:1(9Z)/18:1(9Z)) => S-Adenosylhomocysteine + PC(14:1(9Z)/18:1(9Z))
S-Adenosylmethionine + PE(14:1(9Z)/18:2(9Z,12Z)) => S-Adenosylhomocysteine + PE-NMe(14:1(9Z)/18:2(9Z,12Z))
PE-NMe(14:1(9Z)/18:2(9Z,12Z)) + S-Adenosylmethionine => PE-NMe2(14:1(9Z)/18:2(9Z,12Z)) + S-Adenosylhomocysteine
S-Adenosylmethionine + PE-NMe2(14:1(9Z)/18:2(9Z,12Z)) => S-Adenosylhomocysteine + PC(14:1(9Z)/18:2(9Z,12Z))
S-Adenosylmethionine + PE(14:1(9Z)/18:3(6Z,9Z,12Z)) => S-Adenosylhomocysteine + PE-NMe(14:1(9Z)/18:3(6Z,9Z,12Z))
PE-NMe(14:1(9Z)/18:3(6Z,9Z,12Z)) + S-Adenosylmethionine => PE-NMe2(14:1(9Z)/18:3(6Z,9Z,12Z)) + S-Adenosylhomocysteine
S-Adenosylmethionine + PE-NMe2(14:1(9Z)/18:3(6Z,9Z,12Z)) => S-Adenosylhomocysteine + PC(14:1(9Z)/18:3(6Z,9Z,12Z))
S-Adenosylmethionine + PE(14:1(9Z)/18:3(9Z,12Z,15Z)) => S-Adenosylhomocysteine + PE-NMe(14:1(9Z)/18:3(9Z,12Z,15Z))
PE-NMe(14:1(9Z)/18:3(9Z,12Z,15Z)) + S-Adenosylmethionine => PE-NMe2(14:1(9Z)/18:3(9Z,12Z,15Z)) + S-Adenosylhomocysteine
S-Adenosylmethionine + PE-NMe2(14:1(9Z)/18:3(9Z,12Z,15Z)) => S-Adenosylhomocysteine + PC(14:1(9Z)/18:3(9Z,12Z,15Z))
S-Adenosylmethionine + PE(14:1(9Z)/18:4(6Z,9Z,12Z,15Z)) => S-Adenosylhomocysteine + PE-NMe(14:1(9Z)/18:4(6Z,9Z,12Z,15Z))
PE-NMe(14:1(9Z)/18:4(6Z,9Z,12Z,15Z)) + S-Adenosylmethionine => PE-NMe2(14:1(9Z)/18:4(6Z,9Z,12Z,15Z)) + S-Adenosylhomocysteine
S-Adenosylmethionine + PE-NMe2(14:1(9Z)/18:4(6Z,9Z,12Z,15Z)) => S-Adenosylhomocysteine + PC(14:1(9Z)/18:4(6Z,9Z,12Z,15Z))
S-Adenosylmethionine + PE(14:1(9Z)/20:0) => S-Adenosylhomocysteine + PE-NMe(14:1(9Z)/20:0)
PE-NMe(14:1(9Z)/20:0) + S-Adenosylmethionine => PE-NMe2(14:1(9Z)/20:0) + S-Adenosylhomocysteine
S-Adenosylmethionine + PE-NMe2(14:1(9Z)/20:0) => S-Adenosylhomocysteine + PC(14:1(9Z)/20:0)
S-Adenosylmethionine + PE(14:1(9Z)/20:1(11Z)) => S-Adenosylhomocysteine + PE-NMe(14:1(9Z)/20:1(11Z))
PE-NMe(14:1(9Z)/20:1(11Z)) + S-Adenosylmethionine => PE-NMe2(14:1(9Z)/20:1(11Z)) + S-Adenosylhomocysteine
S-Adenosylmethionine + PE-NMe2(14:1(9Z)/20:1(11Z)) => S-Adenosylhomocysteine + PC(14:1(9Z)/20:1(11Z))
S-Adenosylmethionine + PE(14:1(9Z)/20:2(11Z,14Z)) => S-Adenosylhomocysteine + PE-NMe(14:1(9Z)/20:2(11Z,14Z))
PE-NMe(14:1(9Z)/20:2(11Z,14Z)) + S-Adenosylmethionine => PE-NMe2(14:1(9Z)/20:2(11Z,14Z)) + S-Adenosylhomocysteine
S-Adenosylmethionine + PE-NMe2(14:1(9Z)/20:2(11Z,14Z)) => S-Adenosylhomocysteine + PC(14:1(9Z)/20:2(11Z,14Z))
S-Adenosylmethionine + PE(14:1(9Z)/20:3(5Z,8Z,11Z)) => S-Adenosylhomocysteine + PE-NMe(14:1(9Z)/20:3(5Z,8Z,11Z))
PE-NMe(14:1(9Z)/20:3(5Z,8Z,11Z)) + S-Adenosylmethionine => PE-NMe2(14:1(9Z)/20:3(5Z,8Z,11Z)) + S-Adenosylhomocysteine
S-Adenosylmethionine + PE-NMe2(14:1(9Z)/20:3(5Z,8Z,11Z)) => S-Adenosylhomocysteine + PC(14:1(9Z)/20:3(5Z,8Z,11Z))
S-Adenosylmethionine + PE(14:1(9Z)/20:3(8Z,11Z,14Z)) => S-Adenosylhomocysteine + PE-NMe(14:1(9Z)/20:3(8Z,11Z,14Z))
PE-NMe(14:1(9Z)/20:3(8Z,11Z,14Z)) + S-Adenosylmethionine => PE-NMe2(14:1(9Z)/20:3(8Z,11Z,14Z)) + S-Adenosylhomocysteine
S-Adenosylmethionine + PE-NMe2(14:1(9Z)/20:3(8Z,11Z,14Z)) => S-Adenosylhomocysteine + PC(14:1(9Z)/20:3(8Z,11Z,14Z))
S-Adenosylmethionine + PE(14:1(9Z)/20:4(5Z,8Z,11Z,14Z)) => S-Adenosylhomocysteine + PE-NMe(14:1(9Z)/20:4(5Z,8Z,11Z,14Z))
PE-NMe(14:1(9Z)/20:4(5Z,8Z,11Z,14Z)) + S-Adenosylmethionine => PE-NMe2(14:1(9Z)/20:4(5Z,8Z,11Z,14Z)) + S-Adenosylhomocysteine
S-Adenosylmethionine + PE-NMe2(14:1(9Z)/20:4(5Z,8Z,11Z,14Z)) => S-Adenosylhomocysteine + PC(14:1(9Z)/20:4(5Z,8Z,11Z,14Z))
S-Adenosylmethionine + PE(14:1(9Z)/20:4(8Z,11Z,14Z,17Z)) => S-Adenosylhomocysteine + PE-NMe(14:1(9Z)/20:4(8Z,11Z,14Z,17Z))
PE-NMe(14:1(9Z)/20:4(8Z,11Z,14Z,17Z)) + S-Adenosylmethionine => PE-NMe2(14:1(9Z)/20:4(8Z,11Z,14Z,17Z)) + S-Adenosylhomocysteine
S-Adenosylmethionine + PE-NMe2(14:1(9Z)/20:4(8Z,11Z,14Z,17Z)) => S-Adenosylhomocysteine + PC(14:1(9Z)/20:4(8Z,11Z,14Z,17Z))
S-Adenosylmethionine + PE(14:1(9Z)/20:5(5Z,8Z,11Z,14Z,17Z)) => S-Adenosylhomocysteine + PE-NMe(14:1(9Z)/20:5(5Z,8Z,11Z,14Z,17Z))
PE-NMe(14:1(9Z)/20:5(5Z,8Z,11Z,14Z,17Z)) + S-Adenosylmethionine => PE-NMe2(14:1(9Z)/20:5(5Z,8Z,11Z,14Z,17Z)) + S-Adenosylhomocysteine
S-Adenosylmethionine + PE-NMe2(14:1(9Z)/20:5(5Z,8Z,11Z,14Z,17Z)) => S-Adenosylhomocysteine + PC(14:1(9Z)/20:5(5Z,8Z,11Z,14Z,17Z))
S-Adenosylmethionine + PE(14:1(9Z)/22:0) => S-Adenosylhomocysteine + PE-NMe(14:1(9Z)/22:0)
PE-NMe(14:1(9Z)/22:0) + S-Adenosylmethionine => PE-NMe2(14:1(9Z)/22:0) + S-Adenosylhomocysteine
S-Adenosylmethionine + PE-NMe2(14:1(9Z)/22:0) => S-Adenosylhomocysteine + PC(14:1(9Z)/22:0)
S-Adenosylmethionine + PE(14:1(9Z)/22:1(13Z)) => S-Adenosylhomocysteine + PE-NMe(14:1(9Z)/22:1(13Z))
PE-NMe(14:1(9Z)/22:1(13Z)) + S-Adenosylmethionine => PE-NMe2(14:1(9Z)/22:1(13Z)) + S-Adenosylhomocysteine
S-Adenosylmethionine + PE-NMe2(14:1(9Z)/22:1(13Z)) => S-Adenosylhomocysteine + PC(14:1(9Z)/22:1(13Z))
S-Adenosylmethionine + PE(14:1(9Z)/22:2(13Z,16Z)) => S-Adenosylhomocysteine + PE-NMe(14:1(9Z)/22:2(13Z,16Z))
PE-NMe(14:1(9Z)/22:2(13Z,16Z)) + S-Adenosylmethionine => PE-NMe2(14:1(9Z)/22:2(13Z,16Z)) + S-Adenosylhomocysteine
S-Adenosylmethionine + PE-NMe2(14:1(9Z)/22:2(13Z,16Z)) => S-Adenosylhomocysteine + PC(14:1(9Z)/22:2(13Z,16Z))
S-Adenosylmethionine + PE(14:1(9Z)/22:4(7Z,10Z,13Z,16Z)) => S-Adenosylhomocysteine + PE-NMe(14:1(9Z)/22:4(7Z,10Z,13Z,16Z))
PE-NMe(14:1(9Z)/22:4(7Z,10Z,13Z,16Z)) + S-Adenosylmethionine => PE-NMe2(14:1(9Z)/22:4(7Z,10Z,13Z,16Z)) + S-Adenosylhomocysteine
S-Adenosylmethionine + PE-NMe2(14:1(9Z)/22:4(7Z,10Z,13Z,16Z)) => S-Adenosylhomocysteine + PC(14:1(9Z)/22:4(7Z,10Z,13Z,16Z))
S-Adenosylmethionine + PE(14:1(9Z)/22:5(4Z,7Z,10Z,13Z,16Z)) => S-Adenosylhomocysteine + PE-NMe(14:1(9Z)/22:5(4Z,7Z,10Z,13Z,16Z))
PE-NMe(14:1(9Z)/22:5(4Z,7Z,10Z,13Z,16Z)) + S-Adenosylmethionine => PE-NMe2(14:1(9Z)/22:5(4Z,7Z,10Z,13Z,16Z)) + S-Adenosylhomocysteine
S-Adenosylmethionine + PE-NMe2(14:1(9Z)/22:5(4Z,7Z,10Z,13Z,16Z)) => S-Adenosylhomocysteine + PC(14:1(9Z)/22:5(4Z,7Z,10Z,13Z,16Z))
S-Adenosylmethionine + PE(14:1(9Z)/22:5(7Z,10Z,13Z,16Z,19Z)) => S-Adenosylhomocysteine + PE-NMe(14:1(9Z)/22:5(7Z,10Z,13Z,16Z,19Z))
PE-NMe(14:1(9Z)/22:5(7Z,10Z,13Z,16Z,19Z)) + S-Adenosylmethionine => PE-NMe2(14:1(9Z)/22:5(7Z,10Z,13Z,16Z,19Z)) + S-Adenosylhomocysteine
S-Adenosylmethionine + PE-NMe2(14:1(9Z)/22:5(7Z,10Z,13Z,16Z,19Z)) => S-Adenosylhomocysteine + PC(14:1(9Z)/22:5(7Z,10Z,13Z,16Z,19Z))
S-Adenosylmethionine + PE(14:1(9Z)/22:6(4Z,7Z,10Z,13Z,16Z,19Z)) => S-Adenosylhomocysteine + PE-NMe(14:1(9Z)/22:6(4Z,7Z,10Z,13Z,16Z,19Z))
PE-NMe(14:1(9Z)/22:6(4Z,7Z,10Z,13Z,16Z,19Z)) + S-Adenosylmethionine => PE-NMe2(14:1(9Z)/22:6(4Z,7Z,10Z,13Z,16Z,19Z)) + S-Adenosylhomocysteine
S-Adenosylmethionine + PE-NMe2(14:1(9Z)/22:6(4Z,7Z,10Z,13Z,16Z,19Z)) => S-Adenosylhomocysteine + PC(14:1(9Z)/22:6(4Z,7Z,10Z,13Z,16Z,19Z))
S-Adenosylmethionine + PE(14:1(9Z)/24:0) => S-Adenosylhomocysteine + PE-NMe(14:1(9Z)/24:0)
PE-NMe(14:1(9Z)/24:0) + S-Adenosylmethionine => PE-NMe2(14:1(9Z)/24:0) + S-Adenosylhomocysteine
S-Adenosylmethionine + PE-NMe2(14:1(9Z)/24:0) => S-Adenosylhomocysteine + PC(14:1(9Z)/24:0)
S-Adenosylmethionine + PE(14:1(9Z)/24:1(15Z)) => S-Adenosylhomocysteine + PE-NMe(14:1(9Z)/24:1(15Z))
PE-NMe(14:1(9Z)/24:1(15Z)) + S-Adenosylmethionine => PE-NMe2(14:1(9Z)/24:1(15Z)) + S-Adenosylhomocysteine
S-Adenosylmethionine + PE-NMe2(14:1(9Z)/24:1(15Z)) => S-Adenosylhomocysteine + PC(14:1(9Z)/24:1(15Z))
S-Adenosylmethionine + PE(15:0/15:0) => S-Adenosylhomocysteine + PE-NMe(15:0/15:0)
PE-NMe(15:0/15:0) + S-Adenosylmethionine => PE-NMe2(15:0/15:0) + S-Adenosylhomocysteine
S-Adenosylmethionine + PE-NMe2(15:0/15:0) => S-Adenosylhomocysteine + PC(15:0/15:0)
S-Adenosylmethionine + PE(15:0/16:0) => S-Adenosylhomocysteine + PE-NMe(15:0/16:0)
PE-NMe(15:0/16:0) + S-Adenosylmethionine => PE-NMe2(15:0/16:0) + S-Adenosylhomocysteine
S-Adenosylmethionine + PE-NMe2(15:0/16:0) => S-Adenosylhomocysteine + PC(15:0/16:0)
S-Adenosylmethionine + PE(15:0/16:1(9Z)) => S-Adenosylhomocysteine + PE-NMe(15:0/16:1(9Z))
PE-NMe(15:0/16:1(9Z)) + S-Adenosylmethionine => PE-NMe2(15:0/16:1(9Z)) + S-Adenosylhomocysteine
S-Adenosylmethionine + PE-NMe2(15:0/16:1(9Z)) => S-Adenosylhomocysteine + PC(15:0/16:1(9Z))
S-Adenosylmethionine + PE(15:0/18:0) => S-Adenosylhomocysteine + PE-NMe(15:0/18:0)
PE-NMe(15:0/18:0) + S-Adenosylmethionine => PE-NMe2(15:0/18:0) + S-Adenosylhomocysteine
S-Adenosylmethionine + PE-NMe2(15:0/18:0) => S-Adenosylhomocysteine + PC(15:0/18:0)
S-Adenosylmethionine + PE(15:0/18:1(11Z)) => S-Adenosylhomocysteine + PE-NMe(15:0/18:1(11Z))
PE-NMe(15:0/18:1(11Z)) + S-Adenosylmethionine => PE-NMe2(15:0/18:1(11Z)) + S-Adenosylhomocysteine
S-Adenosylmethionine + PE-NMe2(15:0/18:1(11Z)) => S-Adenosylhomocysteine + PC(15:0/18:1(11Z))
S-Adenosylmethionine + PE(15:0/18:1(9Z)) => S-Adenosylhomocysteine + PE-NMe(15:0/18:1(9Z))
PE-NMe(15:0/18:1(9Z)) + S-Adenosylmethionine => PE-NMe2(15:0/18:1(9Z)) + S-Adenosylhomocysteine
S-Adenosylmethionine + PE-NMe2(15:0/18:1(9Z)) => S-Adenosylhomocysteine + PC(15:0/18:1(9Z))
S-Adenosylmethionine + PE(15:0/18:2(9Z,12Z)) => S-Adenosylhomocysteine + PE-NMe(15:0/18:2(9Z,12Z))
PE-NMe(15:0/18:2(9Z,12Z)) + S-Adenosylmethionine => PE-NMe2(15:0/18:2(9Z,12Z)) + S-Adenosylhomocysteine
S-Adenosylmethionine + PE-NMe2(15:0/18:2(9Z,12Z)) => S-Adenosylhomocysteine + PC(15:0/18:2(9Z,12Z))
S-Adenosylmethionine + PE(15:0/18:3(6Z,9Z,12Z)) => S-Adenosylhomocysteine + PE-NMe(15:0/18:3(6Z,9Z,12Z))
PE-NMe(15:0/18:3(6Z,9Z,12Z)) + S-Adenosylmethionine => PE-NMe2(15:0/18:3(6Z,9Z,12Z)) + S-Adenosylhomocysteine
S-Adenosylmethionine + PE-NMe2(15:0/18:3(6Z,9Z,12Z)) => S-Adenosylhomocysteine + PC(15:0/18:3(6Z,9Z,12Z))
S-Adenosylmethionine + PE(15:0/18:3(9Z,12Z,15Z)) => S-Adenosylhomocysteine + PE-NMe(15:0/18:3(9Z,12Z,15Z))
PE-NMe(15:0/18:3(9Z,12Z,15Z)) + S-Adenosylmethionine => PE-NMe2(15:0/18:3(9Z,12Z,15Z)) + S-Adenosylhomocysteine
S-Adenosylmethionine + PE-NMe2(15:0/18:3(9Z,12Z,15Z)) => S-Adenosylhomocysteine + PC(15:0/18:3(9Z,12Z,15Z))
S-Adenosylmethionine + PE(15:0/18:4(6Z,9Z,12Z,15Z)) => S-Adenosylhomocysteine + PE-NMe(15:0/18:4(6Z,9Z,12Z,15Z))
PE-NMe(15:0/18:4(6Z,9Z,12Z,15Z)) + S-Adenosylmethionine => PE-NMe2(15:0/18:4(6Z,9Z,12Z,15Z)) + S-Adenosylhomocysteine
S-Adenosylmethionine + PE-NMe2(15:0/18:4(6Z,9Z,12Z,15Z)) => S-Adenosylhomocysteine + PC(15:0/18:4(6Z,9Z,12Z,15Z))
S-Adenosylmethionine + PE(15:0/20:0) => S-Adenosylhomocysteine + PE-NMe(15:0/20:0)
PE-NMe(15:0/20:0) + S-Adenosylmethionine => PE-NMe2(15:0/20:0) + S-Adenosylhomocysteine
S-Adenosylmethionine + PE-NMe2(15:0/20:0) => S-Adenosylhomocysteine + PC(15:0/20:0)

Enzyme or complex: Phosphatidylethanolamine N-methyltransferase (Pemt, UniProt Q08388) (part 1 of 7)